Aminobenzoate degradation in Cutibacterium avidum
Subsystem of 33010.11 (emmamglass/PATHGENN), a genome-scale metabolic model of Cutibacterium avidum. It holds 3 reactions and 6 genes.
The model file names no subsystems; reactions are grouped by the subsystem or pathway that their identifiers have in BiGG, VMH, KEGG or MetaCyc, so a group may be only a fragment of its pathway.
Gene identifiers with a prefix, such as phr:C6569_00880, appear to be sequence matches in KEGG and can belong to other species.

reaction | equation | compartment | EC | gene rule | PMID
vanillin:NAD oxidoreductase | Vanillin + H2O + NAD <-> Vanillate + NADH + 2 H+ | cytosol | 1.2.1.67 | phr:C6569_00880 or pstg:E8M01_18255 | -
Acylamide aminohydrolase | Benzamide + H2O -> Benzoate + NH3 | cytosol | 3.5.1.4 | lagg:B0E33_10030 or prl:BCB70_08150 or vei:Veis_0353 | -
4-Nitrophenylphosphatase | 4-Nitrophenyl phosphate + H2O <-> PNP + Phosphate | cytosol | 3.1.3.1, 3.1.3.2, 3.1.3.41 | pra:PALO_10685 | -

Genes: phr:C6569_00880, pstg:E8M01_18255, lagg:B0E33_10030, prl:BCB70_08150, vei:Veis_0353, pra:PALO_10685